One subsystem of Hyphomicrobium-nitrativorans (paromita98/RECONSTRUCTION-OF-GENOME-SCALE-METABOLIC-MODEL), a genome-scale metabolic model of Hyphomicrobium nitrativorans: 4 reactions and 3 genes.

- NH3 + ATP + L-Glutamate -> H+ + ADP + Phosphate + L-Glutamine in the cytosol. L-Glutamate:ammonia ligase (ADP-forming) (EC 6.3.1.2), encoded by NC_022997_1_2035899_2034517 or NC_022997_1_2341711_2340413. KEGG R00253; MetaNetX MNXR100024.
- L-Aspartate -> NH3 + Fumarate in the cytosol. L-Aspartate ammonia-lyase (EC 4.3.1.1), encoded by NC_022997_1_3262319_3260946. KEGG R00490; MetaNetX MNXR96099.
- NH3 + ATP + Undecaprenyl-diphospho-N-acetylmuramoyl-(N-acetylglucosamine)-L-alanyl-D-glutamyl-L-lysyl-D-alanyl-D-alanine -> H+ + ADP + Phosphate + Undecaprenyl-diphospho-N-acetylmuramoyl-(N-acetylglucosamine)-L-alanyl-D-glutaminyl-L-lysyl-D-alanyl-D-alanine in the cytosol. glutamine synthetase, putative (EC 6.3.1.2), encoded by NC_022997_1_2035899_2034517 or NC_022997_1_2341711_2340413.
- NH3 + ATP + Undecaprenyl-diphospho-N-acetylmuramoyl--N-acetylglucosamine-L-ala-D-glu-meso-2-6-diaminopimeloyl-D-ala-D-ala -> H+ + ADP + Phosphate + Undecaprenyl-diphospho-N-acetylmuramoyl-(N-acetylglucosamine)-L-alanyl-D-glutaminyl-meso-2,6-diaminopimeloyl-D-alanyl-D-alanine in the cytosol. glutamine synthetase, putative (EC 6.3.1.2), encoded by NC_022997_1_2035899_2034517 or NC_022997_1_2341711_2340413.

Genes: NC_022997_1_2035899_2034517, NC_022997_1_2341711_2340413, NC_022997_1_3262319_3260946

Subsystem: L-aspartate degradation III (anaerobic)